RA3 (SystemsBioinformatics/pub-data): Fatty acid biosynthesis
Organism: Pseudomonas putida KT2440
37 reactions and 41 genes.

1. acetyl-CoA:carbon-dioxide ligase (ADP-forming) (R00742), EC 6.4.1.2
   ATP + Acetyl-CoA + HCO3- ⇌ ADP + Orthophosphate + Malonyl-CoA  (system)
   Genes: PP_4067 or PP_0558 or PP_5347 or PP_1607 or PP_1996 or PP_0559

2. Malonyl-CoA:[acyl-carrier-protein] S-malonyltransferase (R01626), EC 2.3.1.39, 2.3.1.85, 2.3.1.86, 2.3.1.-
   Malonyl-CoA + Acyl-carrier protein ⇌ CoA + Malonyl-[acyl-carrier protein]  (system)
   Genes: PP_1913

3. Acyl-[acyl-carrier-protein]:malonyl-[acyl-carrier-protein] C-acyltransferase (decarboxylating) (R04355), EC 2.3.1.41, 2.3.1.85, 2.3.1.86, 2.3.1.179
   Malonyl-[acyl-carrier protein] + Acetyl-[acyl-carrier protein] ⇌ CO2 + Acyl-carrier protein + Acetoacetyl-[acp]  (system)
   Genes: PP_1916 or PP_4175 or PP_3303 or PP_2780 or PP_2778

4. dodecanoyl-[acyl-carrier-protein]:malonyl-[acyl-carrier-protein] C-acyltransferase (decarboxylating) (R04726), EC 2.3.1.41, 2.3.1.85, 2.3.1.86, 2.3.1.179
   Malonyl-[acyl-carrier protein] + Dodecanoyl-[acyl-carrier protein] ⇌ CO2 + Acyl-carrier protein + 3-Oxotetradecanoyl-[acp]  (system)
   Genes: PP_1916 or PP_4175 or PP_3303 or PP_2780 or PP_2778

5. butyryl-[acyl-carrier protein]:malonyl-[acyl-carrier-protein] C-acyltransferase (decarboxylating) (R04952), EC 2.3.1.41, 2.3.1.85, 2.3.1.86, 2.3.1.179
   Malonyl-[acyl-carrier protein] + Butyryl-[acp] ⇌ CO2 + Acyl-carrier protein + 3-Oxohexanoyl-[acp]  (system)
   Genes: PP_1916 or PP_4175 or PP_3303 or PP_2780 or PP_2778

6. hexanoyl-[acyl-carrier protein]:malonyl-[acyl-carrier-protein] C-acyltransferase (decarboxylating) (R04957), EC 2.3.1.41, 2.3.1.85, 2.3.1.86, 2.3.1.179
   Malonyl-[acyl-carrier protein] + Hexanoyl-[acp] ⇌ CO2 + Acyl-carrier protein + 3-Oxooctanoyl-[acp]  (system)
   Genes: PP_1916 or PP_4175 or PP_3303 or PP_2780 or PP_2778

7. Octanoyl-[acyl-carrier protein]:malonyl-[acyl-carrier-protein] C-acyltransferase (decarboxylating) (R04960), EC 2.3.1.41, 2.3.1.85, 2.3.1.86, 2.3.1.179
   Malonyl-[acyl-carrier protein] + Octanoyl-[acp] ⇌ CO2 + Acyl-carrier protein + 3-Oxodecanoyl-[acp]  (system)
   Genes: PP_1916 or PP_4175 or PP_3303 or PP_2780 or PP_2778

8. Decanoyl-[acyl-carrier protein]:malonyl-[acyl-carrier-protein] C-acyltransferase (decarboxylating) (R04963), EC 2.3.1.41, 2.3.1.85, 2.3.1.86, 2.3.1.179
   Malonyl-[acyl-carrier protein] + Decanoyl-[acp] ⇌ CO2 + Acyl-carrier protein + 3-Oxododecanoyl-[acp]  (system)
   Genes: PP_1916 or PP_4175 or PP_3303 or PP_2780 or PP_2778

9. Tetradecanoyl-[acyl-carrier protein]:malonyl-[acyl-carrier-protein] C-acyltransferase (decarboxylating) (R04968), EC 2.3.1.41, 2.3.1.85, 2.3.1.86, 2.3.1.179
   Malonyl-[acyl-carrier protein] + Tetradecanoyl-[acp] ⇌ CO2 + Acyl-carrier protein + 3-Oxohexadecanoyl-[acp]  (system)
   Genes: PP_1916 or PP_4175 or PP_3303 or PP_2780 or PP_2778

10. (3R)-3-Hydroxypalmitoyl-[acyl-carrier-protein]:NADP+ oxidoreductase (R04543), EC 1.1.1.100, 2.3.1.85, 2.3.1.86, 2.3.1.-
   NADP+ + (3R)-3-Hydroxypalmitoyl-[acyl-carrier protein] ⇌ NADPH + H+ + 3-Oxohexadecanoyl-[acp]  (system)
   Genes: PP_1914 or PP_2783 or PP_1946 or PP_1953 or PP_1852 or PP_3926 or PP_3073 or PP_0581 or PP_2794 or PP_1817 or PP_2002 or PP_2784 or PP_2723 or PP_3547 or PP_1951 or PP_2503 or PP_2175

11. (3R)-3-Hydroxydodecanoyl-[acyl-carrier-protein]:NADP+ oxidoreductase (R04964), EC 1.1.1.100, 2.3.1.85, 2.3.1.86, 2.3.1.-
   NADP+ + (R)-3-Hydroxydodecanoyl-[acp] ⇌ NADPH + H+ + 3-Oxododecanoyl-[acp]  (system)
   Genes: PP_1914 or PP_2783 or PP_1946 or PP_1953 or PP_1852 or PP_3926 or PP_3073 or PP_0581 or PP_2794 or PP_1817 or PP_2002 or PP_2784 or PP_2723 or PP_3547 or PP_1951 or PP_2503 or PP_2175

12. (3R)-3-Hydroxydecanoyl-[acyl-carrier-protein]:NADP+ oxidoreductase (R04534), EC 1.1.1.100, 2.3.1.85, 2.3.1.86, 2.3.1.-
   NADP+ + (3R)-3-Hydroxydecanoyl-[acyl-carrier protein] ⇌ NADPH + 3-Oxodecanoyl-[acp]  (system)
   Genes: PP_1914 or PP_2783 or PP_1946 or PP_1953 or PP_1852 or PP_3926 or PP_3073 or PP_0581 or PP_2794 or PP_1817 or PP_2002 or PP_2784 or PP_2723 or PP_3547 or PP_1951 or PP_2503 or PP_2175

13. (3R)-3-Hydroxyoctanoyl-[acyl-carrier-protein]:NADP+ oxidoreductase (R04536), EC 1.1.1.100, 2.3.1.85, 2.3.1.86, 2.3.1.-
   NADP+ + (3R)-3-Hydroxyoctanoyl-[acyl-carrier protein] ⇌ NADPH + H+ + 3-Oxooctanoyl-[acp]  (system)
   Genes: PP_1914 or PP_2783 or PP_1946 or PP_1953 or PP_1852 or PP_3926 or PP_3073 or PP_0581 or PP_2794 or PP_1817 or PP_2002 or PP_2784 or PP_2723 or PP_3547 or PP_1951 or PP_2503 or PP_2175

14. (3R)-3-Hydroxyhexanoyl-[acyl-carrier-protein]:NADP+ oxidoreductase (R04953), EC 1.1.1.100, 2.3.1.85, 2.3.1.86, 2.3.1.-
   NADP+ + (R)-3-Hydroxyhexanoyl-[acp] ⇌ NADPH + H+ + 3-Oxohexanoyl-[acp]  (system)
   Genes: PP_1914 or PP_2783 or PP_1946 or PP_1953 or PP_1852 or PP_3926 or PP_3073 or PP_0581 or PP_2794 or PP_1817 or PP_2002 or PP_2784 or PP_2723 or PP_3547 or PP_1951 or PP_2503 or PP_2175

15. (3R)-3-Hydroxytetradecanoyl-[acyl-carrier-protein]:NADP+ oxidoreductase (R04566), EC 1.1.1.100, 2.3.1.85, 2.3.1.86, 2.3.1.-
   NADP+ + (3R)-3-Hydroxytetradecanoyl-[acyl-carrier protein] ⇌ NADPH + H+ + 3-Oxotetradecanoyl-[acp]  (system)
   Genes: PP_1914 or PP_2783 or PP_1946 or PP_1953 or PP_1852 or PP_3926 or PP_3073 or PP_0581 or PP_2794 or PP_1817 or PP_2002 or PP_2784 or PP_2723 or PP_3547 or PP_1951 or PP_2503 or PP_2175

16. (3R)-3-Hydroxybutanoyl-[acyl-carrier protein]:NADP+ oxidoreductase (R04533), EC 1.1.1.100, 2.3.1.85, 2.3.1.86, 2.3.1.-
   NADP+ + (3R)-3-Hydroxybutanoyl-[acyl-carrier protein] ⇌ NADPH + H+ + Acetoacetyl-[acp]  (system)
   Genes: PP_1914 or PP_2783 or PP_1946 or PP_1953 or PP_1852 or PP_3926 or PP_3073 or PP_0581 or PP_2794 or PP_1817 or PP_2002 or PP_2784 or PP_2723 or PP_3547 or PP_1951 or PP_2503 or PP_2175

17. acetyl-CoA:malonyl-[acyl-carrier protein] C-acetyltransferase (decarboxylating) (R10707), EC 2.3.1.180
   Acetyl-CoA + Malonyl-[acyl-carrier protein] ⇌ CoA + CO2 + Acetoacetyl-[acp]  (system)
   Genes: PP_4379 or PP_4545

18. 3oxoacyl-acp synthase (c18:0) (R07762), EC 2.3.1.41, 2.3.1.179, 2.3.1.199, 2.3.1.-
   Malonyl-[acyl-carrier protein] + Hexadecanoyl-[acp] → CO2 + Acyl-carrier protein + 3-Oxostearoyl-[acp]  (system)
   Genes: PP_1916 or PP_4175 or PP_3303 or PP_2780 or PP_2778

19. 3oxoacyl-acp reductase (c18:0) (R07763), EC 1.1.1.100, 2.3.1.-
   NADPH + H+ + 3-Oxostearoyl-[acp] ⇌ NADP+ + (R)-3-Hydroxyoctadecanoyl-[acp]  (system)
   Genes: PP_1914 or PP_2783 or PP_1946 or PP_1953 or PP_1852 or PP_3926 or PP_3073 or PP_0581 or PP_2794 or PP_1817 or PP_2002 or PP_2784 or PP_2723 or PP_3547 or PP_1951 or PP_2503 or PP_2175

20. 3hydroxyacyl-acp dehydratase (c18:0) (R07764), EC 2.3.1.-, 4.2.1.-
   (R)-3-Hydroxyoctadecanoyl-[acp] ⇌ H2O + (2E)-Octadecenoyl-[acp]  (system)
   Genes: PP_1602

21. octadecanoyl-[acp]:NAD+ trans-2-oxidoreductase (R07765), EC 1.3.1.9, 1.3.1.-, 2.3.1.-
   NADH + H+ + (2E)-Octadecenoyl-[acp] ⇌ NAD+ + Octadecanoyl-[acyl-carrier protein]  (system)
   Genes: PP_0430

22. Palmitate:CoA ligase (AMP-forming) (R01280), EC 6.2.1.3
   ATP + CoA + Hexadecanoic acid ⇌ Diphosphate + AMP + Palmitoyl-CoA  (system)
   Genes: PP_4243 or PP_2038 or PP_4549 or PP_4550 or PP_2709

23. (3R)-3-Hydroxybutanoyl-[acyl-carrier-protein] hydro-lyase (R04428), EC 2.3.1.85, 2.3.1.86, 2.3.1.-, 4.2.1.59
   (3R)-3-Hydroxybutanoyl-[acyl-carrier protein] ⇌ H2O + But-2-enoyl-[acyl-carrier protein]  (system)
   Genes: PP_4174 or PP_1602 or PP_1343

24. butyryl-[acp]:NAD+ trans-2-oxidoreductase (R04429), EC 1.3.1.9, 2.3.1.-
   NAD+ + Butyryl-[acp] ⇌ NADH + H+ + But-2-enoyl-[acyl-carrier protein]  (system)
   Genes: PP_4635 or PP_0430

25. (3R)-3-Hydroxybutanoyl-[acyl-carrier-protein] hydro-lyase (R04535), EC 2.3.1.85, 2.3.1.86, 2.3.1.-, 4.2.1.59
   (3R)-3-Hydroxydecanoyl-[acyl-carrier protein] ⇌ H2O + trans-Dec-2-enoyl-[acp]  (system)
   Genes: PP_4174 or PP_1602 or PP_1343

26. decanoyl-[acp]:NAD+ trans-2-oxidoreductase (R04961), EC 1.3.1.9, 2.3.1.-
   NAD+ + Decanoyl-[acp] ⇌ NADH + H+ + trans-Dec-2-enoyl-[acp]  (system)
   Genes: PP_4635 or PP_0430

27. decenoyl-[acyl-carrier-protein] Delta2-trans-Delta3-cis-isomerase (R07639), EC 5.3.3.14
   trans-Dec-2-enoyl-[acp] ⇌ cis-Dec-3-enoyl-[acp]  (system)
   Genes: PP_4174

28. (3R)-3-Hydroxybutanoyl-[acyl-carrier-protein] hydro-lyase; (R04537), EC 2.3.1.85, 2.3.1.86, 2.3.1.-, 4.2.1.59
   (3R)-3-Hydroxyoctanoyl-[acyl-carrier protein] ⇌ H2O + trans-Oct-2-enoyl-[acp]  (system)
   Genes: PP_4174 or PP_1602 or PP_1343

29. octanoyl-[acp]:NAD+ trans-2-oxidoreductase (R04958), EC 1.3.1.9, 2.3.1.-
   NAD+ + Octanoyl-[acp] ⇌ NADH + H+ + trans-Oct-2-enoyl-[acp]  (system)
   Genes: PP_4635 or PP_0430

30. (3R)-3-hydroxypalmitoyl-[acyl-carrier-protein] hydro-lyase (R04544), EC 2.3.1.85, 2.3.1.86, 2.3.1.-, 4.2.1.59
   (3R)-3-Hydroxypalmitoyl-[acyl-carrier protein] ⇌ H2O + trans-Hexadec-2-enoyl-[acp]  (system)
   Genes: PP_4174 or PP_1602 or PP_1343

31. hexadecanoyl-[acp]:NAD+ trans-2-oxidoreductase (R04969), EC 1.3.1.9, 2.3.1.-
   NAD+ + Hexadecanoyl-[acp] ⇌ NADH + H+ + trans-Hexadec-2-enoyl-[acp]  (system)
   Genes: PP_4635 or PP_0430

32. (3R)-3-Hydroxypalmitoyl-[acyl-carrier-protein] hydro-lyase (R04568), EC 2.3.1.85, 2.3.1.86, 2.3.1.-, 4.2.1.59
   (3R)-3-Hydroxytetradecanoyl-[acyl-carrier protein] ⇌ H2O + trans-Tetradec-2-enoyl-[acp]  (system)
   Genes: PP_4174 or PP_1602 or PP_1343

33. tetradecanoyl-[acp]:NAD+ trans-2-oxidoreductase (R04966), EC 1.3.1.9, 2.3.1.-
   NAD+ + Tetradecanoyl-[acp] ⇌ NADH + H+ + trans-Tetradec-2-enoyl-[acp]  (system)
   Genes: PP_4635 or PP_0430

34. dodecanoyl-[acp]:NAD+ trans-2-oxidoreductase (R04724), EC 1.3.1.9, 2.3.1.-
   NAD+ + Dodecanoyl-[acyl-carrier protein] ⇌ NADH + H+ + trans-Dodec-2-enoyl-[acp]  (system)
   Genes: PP_4635 or PP_0430

35. (3R)-3-Hydroxybutanoyl-[acyl-carrier-protein] hydro-lyase (R04965), EC 2.3.1.85, 2.3.1.86, 2.3.1.-, 4.2.1.59
   (R)-3-Hydroxydodecanoyl-[acp] ⇌ H2O + trans-Dodec-2-enoyl-[acp]  (system)
   Genes: PP_4174 or PP_1602 or PP_1343

36. (3R)-3-Hydroxybutanoyl-[acyl-carrier-protein] hydro-lyase (R04954), EC 2.3.1.85, 2.3.1.86, 2.3.1.-, 4.2.1.59
   (R)-3-Hydroxyhexanoyl-[acp] ⇌ H2O + trans-Hex-2-enoyl-[acp]  (system)
   Genes: PP_4174 or PP_1602 or PP_1343

37. hexanoyl-[acp]:NAD+ trans-2-oxidoreductase (R04955), EC 1.3.1.9, 2.3.1.-
   NAD+ + Hexanoyl-[acp] ⇌ NADH + H+ + trans-Hex-2-enoyl-[acp]  (system)
   Genes: PP_4635 or PP_0430